metaCycRxns (SysBioChalmers/RAVEN): neurosporene biosynthesis
Organism: an organism or community that the file does not name
5 reactions.

1. Geranylgeranyl-diphosphate:geranylgeranyl-diphosphate
   2 Geranylgeranyl diphosphate → Prephytoene diphosphate + PPi

2. prephytoene diphosphate:geranylgeranyl-diphosphate
   Prephytoene diphosphate → 15-cis-Phytoene + PPi

3. 15-cis-phytoene desaturase
   an oxidized electron carrier + 15-cis-Phytoene → Phytofluene + A(H2)
   Evidence: PMID 11526111, 20887710, 8830054

4. all-trans phytofluene desaturase
   an oxidized electron carrier + Phytofluene → zeta-Carotene + A(H2)
   Evidence: PMID 11526111, 20887710, 8830054

5. 2-step phytoene desaturase (ambiguous)
   an oxidized electron carrier + zeta-Carotene → A(H2) + Neurosporene
   Evidence: PMID 11526111, 20887710, 8830054